Organism: Campylobacter jejuni subsp. jejuni M1
Category: Metabolite Pathway / Metabolic
Propagated by homology from SMP0002051

Description
L-Carnitine can stimulate anaerobic growth of E.coli when exogenous electron acceptors (i.e. nitrate, etc.) are absent. During anaerobic growth, E.coli can reduce L-carnitine to γ-butyrobetaine by CoA-linked intermediates when carbon and nitrogen are present in the system. Therefore, L-carnitine may act as external electron acceptor for anaerobic growth as well as generation of an osmoprotectant for cell.

Pathway: L-Carnitine Degradation I (SMP0470111)